universe_gramneg (cdanielmachado/carveme): Aromatic Compound degradation
Organism: an organism or community that the file does not name
18 reactions.
The model file names no subsystems; reactions are grouped by the subsystem or pathway that their identifiers have in BiGG, VMH, KEGG or MetaCyc, so a group may be only a fragment of its pathway.

1. Benzyl alcohol dehydrogenase (BZALDH), EC 1.1.1.1, 1.1.1.21, 1.1.1.90
   Benzyl alcohol + NAD+ <=> Benzaldehyde + H+ + NADH  (cytosol)

2. Benzaldehyde dehydrogenase (BZDH), EC 1.2.1.28, 1.2.1.29
   Benzaldehyde + H2O + NAD+ <=> Benzoate + 2 H+ + NADH  (cytosol)

3. Benzoate CoA ligase (BCOALIG), EC 6.2.1.25
   ATP + Benzoate + CoA + 4 H+ => AMP + Benzoyl-CoA + Diphosphate  (cytosol)

4. Benzoylsuccinyl-CoA thiolase (BSCT)
   CoA + 4 H+ + O-Succinylbenzoyl-CoA <=> Benzoyl-CoA + Succinyl-CoA  (cytosol)

5. Succinyl:benzoate CoA transferase (SUCBZT1)
   Benzoate + 4 H+ + Succinyl-CoA <=> Benzoyl-CoA + Succinate  (cytosol)

6. Benzylsuccinate CoA-transferase (BZSCT), EC 2.8.3.15
   Benzylsuccinate + Succinyl-CoA <=> Benzylsuccinyl-CoA + Succinate  (cytosol)

7. Benzylsuccinyl-CoA dehydrogenase (BZSCD)
   Benzylsuccinyl-CoA + FAD <=> FADH2 + E-Phenylitaconyl-CoA  (cytosol)

8. Phenylitaconyl-CoA hydratase (PICH), EC 4.2.1.-
   H2O + E-Phenylitaconyl-CoA <=> (Hydroxymethylphenyl)succinyl-CoA  (cytosol)

9. 2-[hydroxy(phenyl)methyl]-succinyl-CoA dehydrogenase (HMPSCD)
   (Hydroxymethylphenyl)succinyl-CoA + NAD+ <=> H+ + NADH + O-Succinylbenzoyl-CoA  (cytosol)

10. Succinyl:4-hydroxybenzoate CoA transferase (SUCBZT2)
   4-Hydroxybenzoate + Succinyl-CoA <=> 4 hydroxybenoyl CoA + Succinate  (cytosol)

11. Benzylsuccinate synthase (BZSS), EC 4.1.99.11
   Fumarate + Toluene <=> Benzylsuccinate  (cytosol)

12. P-cresol transport vis diffusion (extra-organism to periplasm) (CREStex)
   P-Cresol [periplasm] <=> P-Cresol [extracellular space]

13. P-cresol methylhydroxylase / 4-hydroxybenzyl alcohol dehydrogenase(membrane bound, enzyme) (PCMEH3pp)
   4-Hydroxy-benzyl alcohol [periplasm] + Menaquinone 8 [cytosol] => 4-Hydroxybenzaldehyde [periplasm] + Menaquinol 8 [cytosol]

14. Phenol transport via diffusion (extra-organism to periplasm) (PHENOLtex)
   Phenol [periplasm] <=> Phenol [extracellular space]

15. Phenylphosphate synthase (PHEPS), EC 2.7.9.-
   ATP + H2O + Phenol <=> AMP + 2 H+ + Phosphate + Phenylphosphate  (cytosol)

16. Phenylphosphate carboxylase (PHEPC), EC 6.4.1.-
   CO2 + H2O + Phenylphosphate <=> 4-Hydroxybenzoate + H+ + Phosphate  (cytosol)

17. 4-hydroxybenzoate--coenzyme A ligase (BCOALIG2), EC 6.2.1.27
   4-Hydroxybenzoate + ATP + CoA => 4 hydroxybenoyl CoA + AMP + Diphosphate  (cytosol)

18. 4-hydroxybenzaldehyde dehydrogenase (VNDH_2), EC 1.2.1.28, 1.2.1.64
   4-Hydroxybenzaldehyde + H2O + NAD+ <=> 4-Hydroxybenzoate + 2 H+ + NADH  (cytosol)